De Novo Triacylglycerol Biosynthesis TG(20:3(5Z,8Z,11Z)/14:0/20:3(5Z,8Z,11Z)) (SMP0022994, PW023869)

Organism: Homo sapiens
Category: Metabolite Pathway / Metabolic

Summary:
A triglyceride (TG, triacylglycerol, TAG, or triacylglyceride) is an ester derived from glycerol and three fatty acids. Triglycerides are the main constituents of body fat in humans and other animals, as well as vegetable fat. They are also present in the blood to enable the bidirectional transference of adipose fat and blood glucose from the liver, and are a major component of human skin oils. (Wikipedia) De novo biosynthesis of triglycerides is also known as the phosphatidic acid pathway, and it is mainly associated with the liver and adipose tissue. All membrane-localized enzymes are coloured dark green in the image. First, dihydroxyacetone phosphate (or glycerone phosphate) from glycolysis is used by the cytosolic enzyme glycerol-3-phosphate dehydrogenase [NAD(+)] to synthesize sn-glycerol 3-phosphate. Second, the mitochondrial outer membrane enzyme glycerol-3-phosphate acyltransferase esterifies an acyl-group to the sn-1 position of sn-glycerol 3-phosphate to form 1-acyl-sn-glycerol 3-phosphate (lysophosphatidic acid or LPA). The next three steps are localized to the endoplasmic reticulum membrane. The enzyme 1-acyl-sn-glycerol-3-phosphate acyltransferase converts LPA into phosphatidic acid (1,2-diacyl-sn-glycerol 3-phosphate) by esterifying an acyl-group to the sn-2 position of the glycerol backbone. Next, magnesium-dependent phosphatidate phosphatase catalyzes the conversion of phosphatidic acid into diacylglycerol. Last, the enzyme diacylglycerol O-acyltransferase synthesizes triacylglycerol from diacylglycerol and a fatty acyl-CoA.

Reactions and transport:
1. NADH + Dihydroxyacetone phosphate + Hydrogen Ion => NAD + Glycerol 3-phosphate; catalysed by Glycerol-3-phosphate dehydrogenase [NAD(+)], cytoplasmic (GPD1)
2. Meadoyl-CoA + Glycerol 3-phosphate => Coenzyme A + LPA(20:3(5Z,8Z,11Z)/0:0); catalysed by Glycerol-3-phosphate acyltransferase 1, mitochondrial (GPAM)
3. Tetradecanoyl-CoA + LPA(20:3(5Z,8Z,11Z)/0:0) => Coenzyme A + PA(20:3(5Z,8Z,11Z)/14:0); catalysed by 1-acyl-sn-glycerol-3-phosphate acyltransferase alpha (AGPAT1)
4. Water + PA(20:3(5Z,8Z,11Z)/14:0) => DG(20:3(5Z,8Z,11Z)/14:0/0:0) + Phosphate; catalysed by Phosphatidate phosphatase LPIN1 (LPIN1)
5. DG(20:3(5Z,8Z,11Z)/14:0/0:0) + Meadoyl-CoA => Coenzyme A + TG(20:3(5Z,8Z,11Z)/14:0/20:3(5Z,8Z,11Z)); catalysed by Diacylglycerol O-acyltransferase 1 (DGAT1)

Linked pathways:
Glycolysis via Dihydroxyacetone phosphate

Proteins:
Glycerol-3-phosphate acyltransferase 1, mitochondrial (GPAM, Q9HCL2); Glycerol-3-phosphate dehydrogenase [NAD(+)], cytoplasmic (GPD1, P21695); 1-acyl-sn-glycerol-3-phosphate acyltransferase alpha (AGPAT1, Q99943); Diacylglycerol O-acyltransferase 1 (DGAT1, O75907); Phosphatidate phosphatase LPIN1 (LPIN1, Q14693)

Metabolites:
Coenzyme A; DG(20:3(5Z,8Z,11Z)/14:0/0:0); Dihydroxyacetone phosphate; Glycerol 3-phosphate; Hydrogen Ion; LPA(20:3(5Z,8Z,11Z)/0:0); Meadoyl-CoA; NAD; NADH; PA(20:3(5Z,8Z,11Z)/14:0); Phosphate; TG(20:3(5Z,8Z,11Z)/14:0/20:3(5Z,8Z,11Z)); Tetradecanoyl-CoA; Water

References:
PMID 18238778, PMID 21873652, PMID 16214399, PMID 8944226, PMID 24549054, PMID 7772607, PMID 14702039, PMID 17974005